Folate Metabolism in Saccharomyces cerevisiae S288C
Subsystem of Results_151015_negative_control_0.25_iMM904_NADcorrected_1127_FTHFLm_YPD (tlawrence3/Tasmanian-Devil), a genome-scale metabolic model of Saccharomyces cerevisiae S288C. It holds 15 reactions and 12 genes.
The model file names no subsystems; reactions are grouped by the subsystem or pathway that their identifiers have in BiGG, VMH, KEGG or MetaCyc, so a group may be only a fragment of its pathway.

1. Alkaline phosphatase  Dihydroneopterin (R_AKP1), EC 3.1.3.1
   2 Amino 4 hydroxy 6 erythro 1 2 3 trihydroxypropyl dihydropteridine triphosphate + 3 H2O => Dihydroneopterin + 2 H + 3 Phosphate  (cytosol)
   Genes: PHO8 [YDR481C]

2. Dihydroneopterin aldolase (R_DHNPAm)
   Dihydroneopterin => 2 Amino 4 hydroxy 6 hydroxymethyl 7 8 dihydropteridine + Glycolaldehyde + H  (mitochondrion)
   Genes: FOL1 [YNL256W]

3. Dihydropteroate synthase  mitochondrial (R_DHPSm)
   2 Amino 4 hydroxy 6 hydroxymethyl 7 8 dihydropteridine + 4_Aminobenzoate => Dihydropteroate + H2O  (mitochondrion)
   Genes: FOL1 [YNL256W]

4. 2 amino 4 hydroxy 6 hydroxymethyldihydropteridine diphosphokinase  mitochondrial (R_HPPKm)
   2 Amino 4 hydroxy 6 hydroxymethyl 7 8 dihydropteridine + ATP => 2 Amino 4 hydroxy 6 hydroxymethyl 7 8 dihydropteridine diphosphate + AMP + H  (mitochondrion)
   Genes: FOL1 [YNL256W]

5. Dihydropteroate synthase  mitochondrial (R_FOLD3m), EC 2.5.1.15
   2 Amino 4 hydroxy 6 hydroxymethyl 7 8 dihydropteridine diphosphate + 4_Aminobenzoate => Dihydropteroate + Diphosphate  (mitochondrion)
   Genes: FOL1 [YNL256W]

6. Formate-tetrahydrofolate ligase (R_FTHFLi), EC 6.3.4.3
   ATP + Formate + 5 6 7 8 Tetrahydrofolate => 10_Formyltetrahydrofolate + ADP + Phosphate  (cytosol)
   Genes: ADE3 [YGR204W]

7. Methenyltetrahydrofolate cyclohydrolase (R_MTHFC), EC 1.5.1.15, 3.5.4.9
   H2O + 5 10 Methenyltetrahydrofolate <=> 10_Formyltetrahydrofolate + H  (cytosol)
   Genes: ADE3 [YGR204W]

8. Formate tetrahydrofolate ligase  mitochondrial irreversible (R_FTHFLmi), EC 6.3.4.3
   ATP + Formate + 5 6 7 8 Tetrahydrofolate <=> 10_Formyltetrahydrofolate + ADP + Phosphate  (mitochondrion)
   Genes: MIS1 [YBR084W]

9. Methenyltetrahydrifikate cyclohydrolase  mitochondrial (R_MTHFCm), EC 1.5.1.15, 3.5.4.9
   H2O + 5 10 Methenyltetrahydrofolate <=> 10_Formyltetrahydrofolate + H  (mitochondrion)
   Genes: MIS1 [YBR084W]

10. Methylenetetrahydrofolate dehydrogenase (NADP) (R_MTHFD), EC 1.5.1.5
   5 10 Methylenetetrahydrofolate + NADP+ <=> 5 10 Methenyltetrahydrofolate + Nicotinamide adenine dinucleotide phosphate reduced  (cytosol)
   Genes: ADE3 [YGR204W]

11. Methylenetetrahydrofolate dehydrogenase  NAD (R_MTHFD2i), EC 1.5.1.15
   5 10 Methylenetetrahydrofolate + NAD+ => 5 10 Methenyltetrahydrofolate + Nicotinamide adenine dinucleotide reduced  (cytosol)
   Genes: MTD1 [YKR080W]

12. Methylenetetrahydrofolate dehydrogenase  NADP   mitochondrial (R_MTHFDm), EC 1.5.1.5
   5 10 Methylenetetrahydrofolate + NADP+ <=> 5 10 Methenyltetrahydrofolate + Nicotinamide adenine dinucleotide phosphate reduced  (mitochondrion)
   Genes: MIS1 [YBR084W]

13. Tetrahydrofolate aminomethyltransferase  mitochondrial (R_THFATm), EC 2.1.2.10
   H2O + 5 10 Methenyltetrahydrofolate => 5_Formyltetrahydrofolate + H  (mitochondrion)
   Genes: GCV1 [YDR019C] and GCV2 [YMR189W] and GCV3 [YAL044C] and (PDB1 [YBR221C] and PDA1 [YER178W])

14. 5 formethyltetrahydrofolate cyclo ligase  mitochondrial (R_FTHFCLm), EC 6.3.3.2
   5_Formyltetrahydrofolate + ATP => ADP + 5 10 Methenyltetrahydrofolate + Phosphate  (mitochondrion)

15. 5 10 methylenetetrahydrofolatereductase  NADPH (R_MTHFR3), EC 1.5.1.20
   2 H + 5 10 Methylenetetrahydrofolate + Nicotinamide adenine dinucleotide phosphate reduced => 5_Methyltetrahydrofolate + NADP+  (cytosol)
   Genes: MET12 [YPL023C] or MET13 [YGL125W]

Genes: PHO8, FOL1, ADE3, MIS1, MTD1, MET12, MET13, GCV1, GCV2, GCV3, PDB1, PDA1